Glyoxylate and dicarboxylate metabolism in Lactobacillus gasseri
Subsystem of Lactobacillus gasseri JV-V03 (Tjmoutinho/Lactobacillus), a genome-scale metabolic model of Lactobacillus gasseri. It holds 3 reactions and 4 genes.
The model file names no subsystems; reactions are grouped by the subsystem or pathway that their identifiers have in BiGG, VMH, KEGG or MetaCyc, so a group may be only a fragment of its pathway.

1. (R)-Glycerate:NAD+ oxidoreductase, EC 1.1.1.60
   NAD + Glycerate <-> NADH + H+ + Tartronate semialdehyde  (cytosol)
   Genes: (525326_._3_._peg_._635 or 525326_._3_._peg_._636 or 525326_._3_._peg_._637) or (525326_._3_._peg_._635 or 525326_._3_._peg_._636 or 525326_._3_._peg_._637)

2. (R)-Glycerate:NADP+ oxidoreductase, EC 1.1.1.60
   NADP + Glycerate <-> NADPH + H+ + Tartronate semialdehyde  (cytosol)
   Genes: (525326_._3_._peg_._635 or 525326_._3_._peg_._636 or 525326_._3_._peg_._637) or (525326_._3_._peg_._635 or 525326_._3_._peg_._636 or 525326_._3_._peg_._637)

3. hydroxypyruvate carboxy-lyase (glycolaldehyde-forming), EC 4.1.1.40
   H+ + Hydroxypyruvate <-> CO2 + Glycolaldehyde  (cytosol)
   Genes: 525326_._3_._peg_._4

Genes: 525326_._3_._peg_._635, 525326_._3_._peg_._636, 525326_._3_._peg_._637, 525326_._3_._peg_._4